iJV803_M_album_BG8_GEM (juanvillada/iJV803): Geraniol degradation
Organism: an organism or community that the file does not name
4 reactions and 2 genes.
The model file names no subsystems; reactions are grouped by the subsystem or pathway that their identifiers have in BiGG, VMH, KEGG or MetaCyc, so a group may be only a fragment of its pathway.

- H2O-e + NAD-c + Geranial-c ⇌ 2 H-e + NADH-c + Geranic-acid-c in the cytosol. rxn07875 (EC 1.2.1.-, 1.2.1.86), encoded by Malb_1963.
- H2O-e + NAD-c + R-Citronellal-c ⇌ 2 H-e + NADH-c + Citronellate-c in the cytosol. rxn07876 (EC 1.2.1.-), encoded by Malb_1963.
- H2O-e + NAD-c + Citronellal-c ⇌ 2 H-e + NADH-c + Citronellate-c in the cytosol. rxn07885 (EC 1.2.1.-), encoded by Malb_1963.
- NAD-c + 3-Hydroxy-5-methylhex-4-enoyl-CoA-c ⇌ H-e + NADH-c + 5-Methyl-3-oxo-4-hexenoyl-CoA-c in the cytosol. 3-hydroxy-5-methylhex-4-enoyl-CoA:NAD+ oxidoreductase (EC 1.1.1.35), encoded by Malb_1471.

Genes: Malb_1963, Malb_1471